A KEGG organism pathway
Organism: Brucepastera parasyntrophica (Prokaryotes > Bacteria > Spirochaetota > Brucepastera)
Derived from the reference map by orthology, which does not show that the pathway is active here.

Reaction sequence 1 (genes listed for only part of it):
1) UMP <=> UDP. Reaction R00158. No gene is listed for this step.
2) UDP <=> UTP. ATP + UDP <=> ADP + UTP (R00156, EC 2.7.4.6). Catalysed by nucleoside-diphosphate kinase: ndk (K7I13_14285).
3) UTP => CTP. ATP + UTP + Ammonia <=> ADP + Orthophosphate + CTP (R00571, EC 6.3.4.2). Catalysed by CTP synthase: K7I13_04680. Alternatively: ATP + UTP + L-Glutamine + H2O <=> ADP + Orthophosphate + CTP + L-Glutamate (R00573, EC 6.3.4.2). Catalysed by CTP synthase: K7I13_04680.
4) CTP <=> CDP. ATP + CDP <=> ADP + CTP (R00570, EC 2.7.4.6). Catalysed by nucleoside-diphosphate kinase: ndk.

Reaction sequence 2 (genes listed for only part of it):
1) ADP => dADP. Reaction R02017. No gene is listed for this step.
2) dADP <=> dATP. ATP + dADP <=> ADP + dATP (R01137, EC 2.7.4.6). Catalysed by nucleoside-diphosphate kinase: ndk.
3) New starting compound: GDP => dGDP. Reaction R02019. No gene is listed for this step.
4) dGDP <=> dGTP. ATP + dGDP <=> ADP + dGTP (R01857, EC 2.7.4.6). Catalysed by nucleoside-diphosphate kinase: ndk.
5) New starting compound: CDP => dCDP. Reaction R02024. No gene is listed for this step.
6) dCDP <=> dCTP. ATP + dCDP <=> ADP + dCTP (R02326, EC 2.7.4.6). Catalysed by nucleoside-diphosphate kinase: ndk.
7) New starting compound: UDP <=> dUDP. Reaction R02018. No gene is listed for this step.
8) dUDP <=> dUTP. ATP + dUDP <=> ADP + dUTP (R02331, EC 2.7.4.6). Catalysed by nucleoside-diphosphate kinase: ndk.

Reaction sequence 3 (genes listed for only part of it):
1) UDP <=> dUDP. Reaction R02018. No gene is listed for this step.
2) dUDP <=> dUTP. Reaction R02331 (ndk), as in step 8 of reaction sequence 2.
3) dUTP => dUMP. Reaction R02100. No gene is listed for this step.
4) dUMP => dTMP. dUMP + 5,10-Methylenetetrahydrofolate <=> Dihydrofolate + dTMP (R02101, EC 2.1.1.45). Catalysed by thymidylate synthase: thyA (K7I13_09650).
5) dTMP => dTDP. ATP + dTMP <=> ADP + dTDP (R02094, EC 2.7.4.9). Catalysed by dTMP kinase: tmk (K7I13_00325).
6) dTDP <=> dTTP. ATP + dTDP <=> ADP + dTTP (R02093, EC 2.7.4.6). Catalysed by nucleoside-diphosphate kinase: ndk.

Reaction sequence 4 (genes listed for only part of it):
1) IMP => Xanthosine 5'-phosphate. Reaction R01130. No gene is listed for this step.
2) Xanthosine 5'-phosphate => GMP. ATP + Xanthosine 5'-phosphate + Ammonia <=> AMP + Diphosphate + GMP (R01230, EC 6.3.5.2). Catalysed by GMP synthase (glutamine-hydrolysing): guaA (K7I13_04960). Alternatively: ATP + Xanthosine 5'-phosphate + L-Glutamine + H2O <=> AMP + Diphosphate + GMP + L-Glutamate (R01231, EC 6.3.5.2). Catalysed by GMP synthase (glutamine-hydrolysing): guaA.
3) GMP <=> GDP. Reaction R00332. No gene is listed for this step.
4) GDP <=> GTP. ATP + GDP <=> ADP + GTP (R00330, EC 2.7.4.6). Catalysed by nucleoside-diphosphate kinase: ndk.

Reaction sequence 5 (genes listed for only part of it):
1) IMP => N6-(1,2-Dicarboxyethyl)-AMP. GTP + IMP + L-Aspartate <=> GDP + Orthophosphate + N6-(1,2-Dicarboxyethyl)-AMP (R01135, EC 6.3.4.4). Catalysed by adenylosuccinate synthase: purA (K7I13_13040).
2) N6-(1,2-Dicarboxyethyl)-AMP => AMP. Reaction R01083. No gene is listed for this step.
3) AMP <=> ADP. Reaction R00127 or R00333. No gene is listed for this step.
4) ADP <=> ATP. ATP + NDP <=> ADP + Nucleoside triphosphate (R00331, EC 2.7.4.6). Catalysed by nucleoside-diphosphate kinase: ndk.

Further reactions:
  Inosine <=> Hypoxanthine. Inosine + Orthophosphate <=> Hypoxanthine + alpha-D-Ribose 1-phosphate (R01863, EC 2.4.2.1). Catalysed by purine-nucleoside phosphorylase: K7I13_02475, deoD (K7I13_10075).
  Guanosine <=> Guanine. Guanosine + Orthophosphate <=> Guanine + alpha-D-Ribose 1-phosphate (R02147, EC 2.4.2.1). Catalysed by purine-nucleoside phosphorylase: K7I13_02475, deoD.
  Deoxyguanosine <=> Guanine. Deoxyguanosine + Orthophosphate <=> Guanine + 2-Deoxy-D-ribose 1-phosphate (R01969, EC 2.4.2.1). Catalysed by purine-nucleoside phosphorylase: K7I13_02475, deoD.
  Guanine => GMP. GMP + Diphosphate <=> Guanine + 5-Phospho-alpha-D-ribose 1-diphosphate (R01229, EC 2.4.2.22). Catalysed by xanthine phosphoribosyltransferase: K7I13_06590.
  Uridine => UMP. ATP + Uridine <=> ADP + UMP (R00964, EC 2.7.1.48). Catalysed by uridine kinase: K7I13_02195.
  Uridine => UMP. GTP + Uridine <=> GDP + UMP (R00968, EC 2.7.1.48). Catalysed by uridine kinase: K7I13_02195.
  Uridine <=> Uracil. Uridine + Orthophosphate <=> Uracil + alpha-D-Ribose 1-phosphate (R01876, EC 2.4.2.2). Catalysed by pyrimidine-nucleoside phosphorylase: K7I13_05030.
  Cytidine => CMP. ATP + Cytidine <=> ADP + CMP (R00513, EC 2.7.1.48). Catalysed by uridine kinase: K7I13_02195.
  CMP <=> CDP. ATP + CMP <=> ADP + CDP (R00512, EC 2.7.4.25). Catalysed by CMP/dCMP kinase: K7I13_01640.
  Cytidine => CMP. GTP + Cytidine <=> GDP + CMP (R00517, EC 2.7.1.48). Catalysed by uridine kinase: K7I13_02195.
  Cytidine => Uridine. Cytidine + H2O <=> Uridine + Ammonia (R01878, EC 3.5.4.5). Catalysed by cytidine deaminase: K7I13_14640.
  Cytidine <=> Cytosine. Cytidine + Orthophosphate <=> Cytosine + alpha-D-Ribose 1-phosphate (R02296, EC 2.4.2.2). Catalysed by pyrimidine-nucleoside phosphorylase: K7I13_05030.
  dCMP => dUMP. dCMP + H2O <=> dUMP + Ammonia (R01663, EC 3.5.4.12). Catalysed by dCMP deaminase: K7I13_13080.
  dUMP => dUDP. ATP + dUMP <=> ADP + dUDP (R02098, EC 2.7.4.9). Catalysed by dTMP kinase: tmk.
  dCMP <=> dCDP. ATP + dCMP <=> ADP + dCDP (R01665, EC 2.7.4.25). Catalysed by CMP/dCMP kinase: K7I13_01640.
  Deoxycytidine => Deoxyuridine. Deoxycytidine + H2O <=> Deoxyuridine + Ammonia (R02485, EC 3.5.4.5). Catalysed by cytidine deaminase: K7I13_14640.
  Thymidine <=> Thymine. Thymidine + Orthophosphate <=> Thymine + 2-Deoxy-D-ribose 1-phosphate (R01570, EC 2.4.2.2). Catalysed by pyrimidine-nucleoside phosphorylase: K7I13_05030.
  dTTP => dTMP. dTTP + H2O <=> dTMP + Diphosphate (R11323, EC 3.6.1.-). Catalysed by nucleoside triphosphate pyrophosphatase: K7I13_01075.
  Adenosine <=> Adenine. Adenosine + Orthophosphate <=> Adenine + alpha-D-Ribose 1-phosphate (R01561, EC 2.4.2.1). Catalysed by purine-nucleoside phosphorylase: K7I13_02475, deoD.
  Xanthine => Xanthosine 5'-phosphate. Xanthosine 5'-phosphate + Diphosphate <=> Xanthine + 5-Phospho-alpha-D-ribose 1-diphosphate (R02142, EC 2.4.2.22). Catalysed by xanthine phosphoribosyltransferase: K7I13_06590.
  Xanthosine <=> Xanthine. Xanthosine + Orthophosphate <=> Xanthine + alpha-D-Ribose 1-phosphate (R02297, EC 2.4.2.1). Catalysed by purine-nucleoside phosphorylase: K7I13_02475, deoD.
  ATP => dATP. ATP + Formate <=> dATP + CO2 + H2O (R11634, EC 1.1.98.6). Catalysed by ribonucleoside-triphosphate reductase (formate): K7I13_03925, K7I13_15235.
  GTP => dGTP. GTP + Formate <=> dGTP + CO2 + H2O (R11633, EC 1.1.98.6). Catalysed by ribonucleoside-triphosphate reductase (formate): K7I13_03925, K7I13_15235.
  UTP => UMP. UTP + H2O <=> UMP + Diphosphate (R00662, EC 3.6.1.-). Catalysed by nucleoside triphosphate pyrophosphatase: K7I13_01075.
  UTP => dUTP. UTP + Formate <=> dUTP + CO2 + H2O (R11635, EC 1.1.98.6). Catalysed by ribonucleoside-triphosphate reductase (formate): K7I13_03925, K7I13_15235.
  CTP => CMP. CTP + H2O <=> CMP + Diphosphate (R00515, EC 3.6.1.-). Catalysed by nucleoside triphosphate pyrophosphatase: K7I13_01075.
  CTP => dCTP. CTP + Formate <=> dCTP + CO2 + H2O (R11636, EC 1.1.98.6). Catalysed by ribonucleoside-triphosphate reductase (formate): K7I13_03925, K7I13_15235.
  XTP => Xanthosine 5'-phosphate. XTP + H2O <=> Xanthosine 5'-phosphate + Diphosphate (R02720, EC 3.6.1.66). Catalysed by XTP/dITP diphosphohydrolase: rdgB (K7I13_15140).
  dIDP <=> dITP. ATP + dIDP <=> ADP + dITP (R03530, EC 2.7.4.6). Catalysed by nucleoside-diphosphate kinase: ndk.
  dITP => 2'-Deoxyinosine 5'-phosphate. dITP + H2O <=> 2'-Deoxyinosine 5'-phosphate + Diphosphate (R03531, EC 3.6.1.66). Catalysed by XTP/dITP diphosphohydrolase: rdgB.
  Deoxyinosine <=> Hypoxanthine. Deoxyinosine + Orthophosphate <=> Hypoxanthine + 2-Deoxy-D-ribose 1-phosphate (R02748, EC 2.4.2.1). Catalysed by purine-nucleoside phosphorylase: K7I13_02475, deoD.
  IDP <=> ITP. ATP + IDP <=> ADP + ITP (R00722, EC 2.7.4.6). Catalysed by nucleoside-diphosphate kinase: ndk.
  Deoxyadenosine <=> Adenine. Deoxyadenosine + Orthophosphate <=> Adenine + 2-Deoxy-D-ribose 1-phosphate (R02557, EC 2.4.2.1). Catalysed by purine-nucleoside phosphorylase: K7I13_02475, deoD.

This pathway is Nucleotide metabolism - Brucepastera parasyntrophica.
KEGG pathway bpaa01232
Class: Pathway map
